model_updatedBiggDatabase (BioSystemsUM/bit-analysis): Reactions with no subsystem (part 1 of 3)
Organism: an organism or community that the file does not name
436 reactions and 250 genes.

1. acnam c⇌acmana c+pyr c, EC 4.1.3.3
   acnam c N-Acetylneuraminate ⇌ acmana c N-Acetyl-D-mannosamine + pyr c Pyruvate  (cytosol)
   Genes: WP_014608458

2. lac L c+nad c⇌h c+nadh c+pyr c, EC 1.1.1.27
   nad c Nicotinamide adenine dinucleotide + lac L c L-Lactate ⇌ h c H+ + nadh c Nicotinamide adenine dinucleotide - reduced + pyr c Pyruvate  (cytosol)
   Genes: WP_014621369 or WP_014621732

3. h2o c+ppac c⇌ac c+3.0h c+pi c
   h2o c H2O H2O + ppac c Phosphonoacetate ⇌ pi c Phosphate + ac c Acetate + 3 h c H+  (cytosol)
   Genes: WP_002950574

4. cys L c+achms c⇌ac c+cyst L c+h c, EC 2.5.1.48
   achms c O Acetyl L homoserine C6H11NO4 + cys L c L-Cysteine ⇌ ac c Acetate + h c H+ + cyst L c L-Cystathionine  (cytosol)
   Genes: WP_011681066 or WP_002946733 or WP_014621566

5. achms c+ch4s c⇌ac c+h c+met L c, EC 2.5.1.49
   achms c O Acetyl L homoserine C6H11NO4 + ch4s c Methanethiol CH4S ⇌ ac c Acetate + h c H+ + met L c L-Methionine  (cytosol)
   Genes: WP_011681066 and WP_014621180 and WP_011225850 and WP_002946733 and WP_014621566

6. ac c+atp c⇌actp c+adp c, EC 2.7.2.1, 2.7.2.15
   ac c Acetate + atp c ATP C10H12N5O13P3 ⇌ adp c ADP C10H12N5O10P2 + actp c Acetyl phosphate  (cytosol)
   Genes: WP_014622001

7. h2o c+ad c⇌ac c+h c+nh4 c, EC 3.5.1.4
   ad c Acetamide + h2o c H2O H2O ⇌ ac c Acetate + h c H+ + nh4 c Ammonium  (cytosol)
   Genes: WP_011680824

8. hom L c+nadp c⇌aspsa c+h c+nadph c, EC 1.1.1.3
   hom L c L-Homoserine + nadp c Nicotinamide adenine dinucleotide phosphate ⇌ h c H+ + nadph c Nicotinamide adenine dinucleotide phosphate - reduced + aspsa c L-Aspartate 4-semialdehyde  (cytosol)
   Genes: WP_014621231

9. aspsa c+pyr c→h c+h2o c+thdp c
   aspsa c L-Aspartate 4-semialdehyde + pyr c Pyruvate → h c H+ + thdp c 2,3,4,5-Tetrahydrodipicolinate + h2o c H2O H2O  (cytosol)
   Genes: WP_014608458

10. mal L c+nad c⇌h c+nadh c+oaa c, EC 1.1.1.299, 1.1.1.37
   nad c Nicotinamide adenine dinucleotide + mal L c L-Malate ⇌ h c H+ + nadh c Nicotinamide adenine dinucleotide - reduced + oaa c Oxaloacetate  (cytosol)
   Genes: WP_014621369 or WP_014621732

11. dhap c+3.0h c+nadh c→nad c+sng3p c
   3 h c H+ + nadh c Nicotinamide adenine dinucleotide - reduced + dhap c Dihydroxyacetone phosphate → nad c Nicotinamide adenine dinucleotide + sng3p c Sn-glycerol-3-phosphate  (cytosol)
   Genes: WP_011226601

12. nad c+dhlpro c→h c+nadh c+lpro c, EC 1.8.1.4
   dhlpro c Dihydrolipolprotein H2S2X + nad c Nicotinamide adenine dinucleotide → h c H+ + nadh c Nicotinamide adenine dinucleotide - reduced + lpro c Lipoylprotein S2X  (cytosol)
   Genes: WP_011227227 and WP_014621191 and WP_014608095

13. dhor S c+h2o c⇌h c+ncmylasp c
   dhor S c (S)-Dihydroorotate + h2o c H2O H2O ⇌ h c H+ + ncmylasp c N-carbamoyl-L-aspartate  (cytosol)
   Genes: WP_014621598

14. h c+nadp c+fdxrd c⇌nadph c+fdxo 2 2 c
   h c H+ + nadp c Nicotinamide adenine dinucleotide phosphate + fdxrd c Reduced ferredoxin → nadph c Nicotinamide adenine dinucleotide phosphate - reduced + fdxo 2 2 c Oxidized ferredoxin  (cytosol)
   Genes: WP_002952956 Closed in the default model.

15. h c+nadph c+acacacp c⇌nadp c+h3bacp c
   h c H+ + nadph c Nicotinamide adenine dinucleotide phosphate - reduced + acacacp c Acetoacetyl-[acp] ⇌ h3bacp c (3R)-3-Hydroxybutanoyl-[acyl-carrier protein] + nadp c Nicotinamide adenine dinucleotide phosphate  (cytosol)
   Genes: WP_014621399 or WP_002949780

16. h3bacp c⇌h2o c+b2eacp c
   h3bacp c (3R)-3-Hydroxybutanoyl-[acyl-carrier protein] ⇌ b2eacp c But-2-enoyl-[acyl-carrier protein] + h2o c H2O H2O  (cytosol)
   Genes: WP_002885470

17. h c+nadph c+b2eacp c→nadp c+butacp c
   h c H+ + nadph c Nicotinamide adenine dinucleotide phosphate - reduced + b2eacp c But-2-enoyl-[acyl-carrier protein] → nadp c Nicotinamide adenine dinucleotide phosphate + butacp c Butyryl acyl carrier protein  (cytosol)
   Genes: WP_011680780

18. h c+butacp c+malacp c→co2 c+hacp c+o3hacp c
   h c H+ + butacp c Butyryl acyl carrier protein + malacp_c_Malonyl acyl carrier protein → o3hacp c 3-oxo-hexanoyl-[acp] + co2 c CO2 CO2 + hacp c Holo[acp]  (cytosol)
   Genes: WP_002949773 and WP_011680782

19. malcoa c+hacp c→coa c+malacp c
   hacp c Holo[acp] + malcoa c Malonyl CoA C24H33N7O19P3S → malacp_c_Malonyl acyl carrier protein + coa c Coenzyme A  (cytosol)
   Genes: WP_014621184

20. coa c+myrstacp c→hacp c+myrstcoa c
   myrstacp c Myristoyl-[acp] + coa c Coenzyme A → myrstcoa c Myristoyl-CoA + hacp c Holo[acp]  (cytosol)
   Genes: WP_014621121

21. coa c+sracp c⇌hacp c+srcoa c
   sracp c Stearoyl-Acp + coa c Coenzyme A ⇌ srcoa c Stearoyl-CoA + hacp c Holo[acp]  (cytosol)
   Genes: WP_014621121

22. h c+malacp c+myrstacp c⇌co2 c+hacp c+o3xopalmacp c
   h c H+ + malacp_c_Malonyl acyl carrier protein + myrstacp c Myristoyl-[acp] ⇌ co2 c CO2 CO2 + o3xopalmacp c 3-oxo-palmitoyl-[acp] + hacp c Holo[acp]  (cytosol)
   Genes: WP_002949773 and WP_011680782

23. coa c+palmacp c⇌palmcoa c+hacp c
   palmacp c Palmitoyl-[acp] + coa c Coenzyme A ⇌ palmcoa c Palmitoyl-CoA + hacp c Holo[acp]  (cytosol)
   Genes: WP_014621121

24. palmcoa c+sng3p c→coa c+4.0h c+hex1decg3p c
   palmcoa c Palmitoyl-CoA + sng3p c Sn-glycerol-3-phosphate → 4 h c H+ + hex1decg3p c 1-hexadecanoyl-sn-glycerol 3-phosphate + coa c Coenzyme A  (cytosol)
   Genes: WP_011680588

25. coa c+pyr c→accoa c+for c, EC 2.3.1.54
   pyr c Pyruvate + coa c Coenzyme A → accoa c Acetyl-CoA + for c Formate  (cytosol)
   Genes: WP_011226473

26. accoa c+atp c+hco3 c→adp c+h c+malcoa c+pi c, EC 6.4.1.2
   accoa c Acetyl-CoA + atp c ATP C10H12N5O13P3 + hco3 c Bicarbonate → pi c Phosphate + adp c ADP C10H12N5O10P2 + h c H+ + malcoa c Malonyl CoA C24H33N7O19P3S  (cytosol)
   Genes: WP_002949788 and WP_014608000 and WP_002946040 and WP_011680783

27. galt1p c+nad c⇌h c+nadh c+tag6p D c, EC 1.1.1.251
   galt1p c Galactitol 1-phosphate + nad c Nicotinamide adenine dinucleotide ⇌ h c H+ + nadh c Nicotinamide adenine dinucleotide - reduced + tag6p D c D-Tagatose 6-phosphate  (cytosol)
   Genes: WP_011681096

28. atp c+h c+nicrnt c⇌dnad c+ppi c, EC 2.7.7.18, 2.7.7.1
   h c H+ + nicrnt c Nicotinate D-ribonucleotide + atp c ATP C10H12N5O13P3 ⇌ dnad c Deamino-NAD+ + ppi c Diphosphate  (cytosol)
   Genes: WP_002951698

29. atp c+dnad c+nh4 c→amp c+h c+nad c+ppi c, EC 6.3.5.1, 6.3.1.5
   dnad c Deamino-NAD+ + atp c ATP C10H12N5O13P3 + nh4 c Ammonium → amp c AMP C10H12N5O7P + h c H+ + nad c Nicotinamide adenine dinucleotide + ppi c Diphosphate  (cytosol)
   Genes: WP_002949400

30. h c+malacp c+octacp c→co2 c+hacp c+o3xodecacp c
   h c H+ + octacp c Octanoyl acyl carrier protein + malacp_c_Malonyl acyl carrier protein → o3xodecacp c 3-oxo-decanoyl-[acp] + co2 c CO2 CO2 + hacp c Holo[acp]  (cytosol)
   Genes: WP_002949773 and WP_011680782

31. h c+nadph c+o3xodecacp c→nadp c+h3decacp c
   o3xodecacp c 3-oxo-decanoyl-[acp] + h c H+ + nadph c Nicotinamide adenine dinucleotide phosphate - reduced → h3decacp c (3R)-3-hydroxydecanoyl-[acp] + nadp c Nicotinamide adenine dinucleotide phosphate  (cytosol)
   Genes: WP_014621399 or WP_002949780

32. h3decacp c⇌h2o c+dec22enacp c
   h3decacp c (3R)-3-hydroxydecanoyl-[acp] ⇌ dec22enacp c (2E)-dec-2-enoyl-[acp] + h2o c H2O H2O  (cytosol)
   Genes: WP_002885470

33. h c+nadph c+dec22enacp c→nadp c+decacp c
   h c H+ + nadph c Nicotinamide adenine dinucleotide phosphate - reduced + dec22enacp c (2E)-dec-2-enoyl-[acp] → nadp c Nicotinamide adenine dinucleotide phosphate + decacp c Decanoyl acyl carrier protein  (cytosol)
   Genes: WP_011680780

34. h c+decacp c+malacp c→co2 c+hacp c+o3xododecacp c
   h c H+ + malacp_c_Malonyl acyl carrier protein + decacp c Decanoyl acyl carrier protein → o3xododecacp c 3-oxo-dodecanoyl-[acp] + co2 c CO2 CO2 + hacp c Holo[acp]  (cytosol)
   Genes: WP_002949773 and WP_011680782

35. h c+nadph c+o3xododecacp c→nadp c+d3odecacp c
   o3xododecacp c 3-oxo-dodecanoyl-[acp] + h c H+ + nadph c Nicotinamide adenine dinucleotide phosphate - reduced → nadp c Nicotinamide adenine dinucleotide phosphate + d3odecacp c (3R)-3-hydroxydodecanoyl-[acp]  (cytosol)
   Genes: WP_014621399 or WP_002949780

36. d3odecacp c⇌h2o c+dodec2enacp c
   d3odecacp c (3R)-3-hydroxydodecanoyl-[acp] ⇌ dodec2enacp c (2E)-dodec-2-enoyl-[acp] + h2o c H2O H2O  (cytosol)
   Genes: WP_002885470

37. h c+nadph c+dodec2enacp c→nadp c+dodecacp c
   h c H+ + nadph c Nicotinamide adenine dinucleotide phosphate - reduced + dodec2enacp c (2E)-dodec-2-enoyl-[acp] → nadp c Nicotinamide adenine dinucleotide phosphate + dodecacp c Dodecanoyl-[acp]  (cytosol)
   Genes: WP_011680780

38. h c+malacp c+dodecacp c→co2 c+hacp c+oxo3myristacp c
   h c H+ + malacp_c_Malonyl acyl carrier protein + dodecacp c Dodecanoyl-[acp] → oxo3myristacp c 3-oxo-myristoyl-[acp] + co2 c CO2 CO2 + hacp c Holo[acp]  (cytosol)
   Genes: WP_002949773 and WP_011680782

39. h c+nadph c+oxo3myristacp c→nadp c+m3yristacp c
   h c H+ + nadph c Nicotinamide adenine dinucleotide phosphate - reduced + oxo3myristacp c 3-oxo-myristoyl-[acp] → m3yristacp c (3R)-3-hydroxymyristoyl-[acp] + nadp c Nicotinamide adenine dinucleotide phosphate  (cytosol)
   Genes: WP_014621399 or WP_002949780

40. m3yristacp c⇌h2o c+ttetdec2enoylacp c
   m3yristacp c (3R)-3-hydroxymyristoyl-[acp] ⇌ ttetdec2enoylacp c Trans tetradec-2-enoyl-[acp] + h2o c H2O H2O  (cytosol)
   Genes: WP_002885470

41. h c+nadph c+ttetdec2enoylacp c→nadp c+myrstacp c
   h c H+ + nadph c Nicotinamide adenine dinucleotide phosphate - reduced + ttetdec2enoylacp c Trans tetradec-2-enoyl-[acp] → nadp c Nicotinamide adenine dinucleotide phosphate + myrstacp c Myristoyl-[acp]  (cytosol)
   Genes: WP_011680780

42. g3p c+h2o c+nadp c→3pg c+2.0h c+nadph c
   nadp c Nicotinamide adenine dinucleotide phosphate + g3p c Glyceraldehyde 3-phosphate + h2o c H2O H2O → 2 h c H+ + nadph c Nicotinamide adenine dinucleotide phosphate - reduced + 3pg c 3-Phospho-D-glycerate  (cytosol)
   Genes: WP_002951091

43. 3pg c+atp c⇌13dpg c+adp c, EC 2.7.2.3
   3pg c 3-Phospho-D-glycerate + atp c ATP C10H12N5O13P3 ⇌ 13dpg c 3-Phospho-D-glyceroyl phosphate + adp c ADP C10H12N5O10P2  (cytosol)
   Genes: WP_011681644

44. 13dpg c+h c+nadph c⇌g3p c+nadp c+pi c, EC 1.2.1.59, 1.2.1.13
   13dpg c 3-Phospho-D-glyceroyl phosphate + h c H+ + nadph c Nicotinamide adenine dinucleotide phosphate - reduced ⇌ pi c Phosphate + nadp c Nicotinamide adenine dinucleotide phosphate + g3p c Glyceraldehyde 3-phosphate  (cytosol)
   Genes: WP_014621967

45. r5p c+xu5p D c⇌g3p c+s7p c, EC 2.2.1.1
   r5p c Alpha-D-Ribose 5-phosphate + xu5p D c D-Xylulose 5-phosphate ⇌ g3p c Glyceraldehyde 3-phosphate + s7p c Sedoheptulose 7-phosphate  (cytosol)
   Genes: WP_011680734

46. dhap c⇌g3p c, EC 5.3.1.1
   dhap c Dihydroxyacetone phosphate ⇌ g3p c Glyceraldehyde 3-phosphate  (cytosol)
   Genes: WP_002946314

47. g3p c+nad c+pi c⇌13dpg c+h c+nadh c, EC 1.2.1.59, 1.2.1.12
   pi c Phosphate + g3p c Glyceraldehyde 3-phosphate + nad c Nicotinamide adenine dinucleotide ⇌ 13dpg c 3-Phospho-D-glyceroyl phosphate + h c H+ + nadh c Nicotinamide adenine dinucleotide - reduced  (cytosol)
   Genes: WP_014621967

48. glyc3p c+nadp c⇌dhap c+h c+nadph c, EC 1.1.1.94
   nadp c Nicotinamide adenine dinucleotide phosphate + glyc3p c Glycerol 3-phosphate ⇌ h c H+ + nadph c Nicotinamide adenine dinucleotide phosphate - reduced + dhap c Dihydroxyacetone phosphate  (cytosol)
   Genes: WP_011226601

49. f1p c⇌dhap c+glyald c, EC 4.1.2.13
   f1p c D-Fructose 1-phosphate ⇌ glyald c D-Glyceraldehyde + dhap c Dihydroxyacetone phosphate  (cytosol)
   Genes: WP_014608782

50. dhap c+3.0h c+nadph c→nadp c+sng3p c
   3 h c H+ + nadph c Nicotinamide adenine dinucleotide phosphate - reduced + dhap c Dihydroxyacetone phosphate → nadp c Nicotinamide adenine dinucleotide phosphate + sng3p c Sn-glycerol-3-phosphate  (cytosol)
   Genes: WP_011226601

51. mlthf c+nadp c⇌methf c+nadph c, EC 1.5.1.5
   nadp c Nicotinamide adenine dinucleotide phosphate + mlthf c 5,10-Methylenetetrahydrofolate ⇌ nadph c Nicotinamide adenine dinucleotide phosphate - reduced + methf c 5,10-Methenyltetrahydrofolate  (cytosol)
   Genes: WP_014621350

52. gar c+h2o c+methf c→fgam c+2.0h c+thf c
   gar c N1-(5-Phospho-D-ribosyl)glycinamide + h2o c H2O H2O + methf c 5,10-Methenyltetrahydrofolate → 2 h c H+ + thf c 5,6,7,8-Tetrahydrofolate + fgam c N2-Formyl-N1-(5-phospho-D-ribosyl)glycinamide  (cytosol)
   Genes: WP_011225263

53. atp c+fgam c+gln L c+h2o c→adp c+fpram c+glu L c+h c+pi c, EC 6.3.5.3
   atp c ATP C10H12N5O13P3 + fgam c N2-Formyl-N1-(5-phospho-D-ribosyl)glycinamide + h2o c H2O H2O + gln L c L-Glutamine → pi c Phosphate + adp c ADP C10H12N5O10P2 + fpram c 2-(Formamido)-N1-(5-phospho-D-ribosyl)acetamidine + h c H+ + glu L c L-Glutamate  (cytosol)
   Genes: WP_014621007

54. atp c+fpram c→adp c+air c+2.0h c+pi c, EC 6.3.3.1
   fpram c 2-(Formamido)-N1-(5-phospho-D-ribosyl)acetamidine + atp c ATP C10H12N5O13P3 → pi c Phosphate + adp c ADP C10H12N5O10P2 + 2 h c H+ + air c 5-amino-1-(5-phospho-D-ribosyl)imidazole  (cytosol)
   Genes: WP_011680592

55. air c+co2 c⇌5aizc c+h c, EC 4.1.1.21
   co2 c CO2 CO2 + air c 5-amino-1-(5-phospho-D-ribosyl)imidazole ⇌ h c H+ + 5aizc c 5-amino-1-(5-phospho-D-ribosyl)imidazole-4-carboxylate  (cytosol)
   Genes: WP_002948169

56. 5aizc c+asp L c+atp c→25aics c+adp c+h c+pi c, EC 6.3.2.6
   5aizc c 5-amino-1-(5-phospho-D-ribosyl)imidazole-4-carboxylate + asp L c L-Aspartate + atp c ATP C10H12N5O13P3 → pi c Phosphate + adp c ADP C10H12N5O10P2 + h c H+ + 25aics c (S)-2-[5-Amino-1-(5-phospho-D-ribosyl)imidazole-4-carboxamido]succinate  (cytosol)
   Genes: WP_011680589

57. 25aics c⇌aicar c+fum c, EC 4.3.2.2
   25aics c (S)-2-[5-Amino-1-(5-phospho-D-ribosyl)imidazole-4-carboxamido]succinate ⇌ aicar c 5-Amino-1-(5-Phospho-D-ribosyl)imidazole-4-carboxamide + fum c Fumarate  (cytosol)
   Genes: WP_002948159

58. dcamp c⇌amp c+fum c, EC 4.3.2.2
   dcamp c N6-(1,2-Dicarboxyethyl)-AMP ⇌ amp c AMP C10H12N5O7P + fum c Fumarate  (cytosol)
   Genes: WP_002948159

59. argsuc c⇌arg L c+fum c, EC 4.3.2.1
   argsuc c N(omega)-(L-Arginino)succinate ⇌ arg L c L-Arginine + fum c Fumarate  (cytosol)
   Genes: WP_002953530

60. 2.0h c+2.0o2s c⇌h2o2 c+o2 c, EC 1.15.1.1
   2 h c H+ + 2 o2s c Superoxide anion → h2o2 c Hydrogen peroxide + o2 c O2 O2  (cytosol)
   Genes: WP_011680996 Closed in the default model.

61. h c+idp c+pep c→itp c+pyr c, EC 2.7.1.40
   h c H+ + idp c IDP C10H11N4O11P2 + pep c Phosphoenolpyruvate → pyr c Pyruvate + itp c ITP C10H11N4O14P3  (cytosol)
   Genes: WP_014621699

62. itp c+tag6p D c→h c+idp c+tagdp D c
   tag6p D c D-Tagatose 6-phosphate + itp c ITP C10H11N4O14P3 → h c H+ + idp c IDP C10H11N4O11P2 + tagdp D c D-Tagatose 1,6-biphosphate  (cytosol)
   Genes: WP_014608013

63. cys L c+h c+unsc c⇌ala L c+ssc c
   h c H+ + unsc_c_Unsulfurated [sulfur carrier] + cys L c L-Cysteine ⇌ ssc_c_Sulfurated [sulfur carrier] + ala L c L-Alanine  (cytosol)
   Genes: WP_011680670 or WP_014608554 or WP_002949814

64. ala L c+atp c+trnaala c→alatrna c+amp c+ppi c, EC 6.1.1.7
   trnaala c TRNA(Ala) + ala L c L-Alanine + atp c ATP C10H12N5O13P3 → amp c AMP C10H12N5O7P + alatrna c L-Alanyl-tRNA(Ala) + ppi c Diphosphate  (cytosol)
   Genes: WP_002949898

65. ctp c+dtet12radecg3p c⇌ppi c+cdpdtetdecglc c
   dtet12radecg3p_c_1,2-ditetradecanoyl-sn-glycerol 3-phosphate + ctp c CTP C9H12N3O14P3 ⇌ ppi c Diphosphate + cdpdtetdecglc c CDP-1,2-ditetradecanoylglycerol  (cytosol)
   Genes: WP_014607913

66. sng3p c+cdpdtetdecglc c→cmp c+pgpditetdec c
   sng3p c Sn-glycerol-3-phosphate + cdpdtetdecglc c CDP-1,2-ditetradecanoylglycerol → pgpditetdec_c_Phosphatidylglycerophosphate ditetradecanoyl + cmp c CMP C9H12N3O8P  (cytosol)
   Genes: WP_002947777

67. atp c+cmp c⇌adp c+cdp c, EC 2.7.4.25, 2.7.4.14
   cmp c CMP C9H12N3O8P + atp c ATP C10H12N5O13P3 ⇌ adp c ADP C10H12N5O10P2 + cdp c CDP C9H12N3O11P2  (cytosol)
   Genes: WP_014621653

68. cdp c+trdrd c→dcdp c+h2o c+trdox c, EC 1.17.4.1
   cdp c CDP C9H12N3O11P2 + trdrd c Reduced thioredoxin → dcdp c DCDP C9H12N3O10P2 + trdox c Oxidized thioredoxin + h2o c H2O H2O  (cytosol)
   Genes: WP_014621730 and WP_002946459

69. atp c+dcmp c⇌adp c+dcdp c, EC 2.7.4.25, 2.7.4.14, 2.7.4.13
   dcmp c DCMP C9H12N3O7P + atp c ATP C10H12N5O13P3 ⇌ adp c ADP C10H12N5O10P2 + dcdp c DCDP C9H12N3O10P2  (cytosol)
   Genes: WP_014621653

70. atp c+dcdp c⇌adp c+dctp c, EC 2.7.4.6
   dcdp c DCDP C9H12N3O10P2 + atp c ATP C10H12N5O13P3 ⇌ adp c ADP C10H12N5O10P2 + dctp c DCTP C9H12N3O13P3  (cytosol)
   Genes: WP_002947909

71. dctp c+h c+h2o c→dutp c+nh4 c, EC 3.5.4.13
   h c H+ + dctp c DCTP C9H12N3O13P3 + h2o c H2O H2O → dutp c DUTP C9H11N2O14P3 + nh4 c Ammonium  (cytosol)
   Genes: WP_002951893

72. atp c+dudp c⇌adp c+dutp c, EC 2.7.4.6
   dudp c DUDP C9H11N2O11P2 + atp c ATP C10H12N5O13P3 ⇌ adp c ADP C10H12N5O10P2 + dutp c DUTP C9H11N2O14P3  (cytosol)
   Genes: WP_002947909

73. chor c+nh4 c→4adcho c+h2o c, EC 2.6.1.85
   chor c Chorismate + nh4 c Ammonium → 4adcho c 4-amino-4-deoxychorismate + h2o c H2O H2O  (cytosol)
   Genes: WP_014608193

74. atp c+nh4 c+xmp c→amp c+gmp c+2.0h c+ppi c, EC 6.3.5.2
   atp c ATP C10H12N5O13P3 + nh4 c Ammonium + xmp c Xanthosine 5'-phosphate → amp c AMP C10H12N5O7P + 2 h c H+ + gmp c GMP C10H12N5O8P + ppi c Diphosphate  (cytosol)
   Genes: WP_014621519

75. atp c+gmp c⇌adp c+gdp c, EC 2.7.4.8
   gmp c GMP C10H12N5O8P + atp c ATP C10H12N5O13P3 ⇌ adp c ADP C10H12N5O10P2 + gdp c GDP C10H12N5O11P2  (cytosol)
   Genes: WP_014608537

76. glu L c+h2o c+nadp c⇌akg c+h c+nadph c+nh4 c, EC 1.4.1.13, 1.4.1.3, 1.4.1.4
   glu L c L-Glutamate + nadp c Nicotinamide adenine dinucleotide phosphate + h2o c H2O H2O ⇌ akg c 2-Oxoglutarate + h c H+ + nadph c Nicotinamide adenine dinucleotide phosphate - reduced + nh4 c Ammonium  (cytosol)
   Genes: WP_011680803

77. akg c+ala B c⇌glu L c+msa c
   akg c 2-Oxoglutarate + ala B c Beta-Alanine ⇌ glu L c L-Glutamate + msa c Malonate semialdehyde  (cytosol)
   Genes: WP_011680827

78. glu D c⇌glu L c, EC 5.1.1.3
   glu D c D-Glutamate ⇌ glu L c L-Glutamate  (cytosol)
   Genes: WP_002949483

79. glu L c+h2o c+nad c→akg c+h c+nadh c+nh4 c, EC 1.4.1.3, 1.4.1.4, 1.4.1.2
   glu L c L-Glutamate + nad c Nicotinamide adenine dinucleotide + h2o c H2O H2O → akg c 2-Oxoglutarate + h c H+ + nadh c Nicotinamide adenine dinucleotide - reduced + nh4 c Ammonium  (cytosol)
   Genes: WP_011680803

80. akg c+leu L c⇌4mop c+glu L c, EC 2.6.1.6, 2.6.1.42, 2.6.1.67
   akg c 2-Oxoglutarate + leu L c L-Leucine ⇌ glu L c L-Glutamate + 4mop c 4-Methyl-2-oxopentanoate  (cytosol)
   Genes: WP_014621339

81. akg c+asp L c⇌glu L c+oaa c, EC 2.6.1.1
   akg c 2-Oxoglutarate + asp L c L-Aspartate ⇌ glu L c L-Glutamate + oaa c Oxaloacetate  (cytosol)
   Genes: WP_011680586 or WP_014621227 or WP_014621460 or WP_011226456 or WP_011680761 or WP_014621827

82. acorn c+akg c⇌acg5sa c+glu L c, EC 2.6.1.11
   akg c 2-Oxoglutarate + acorn c N2-Acetyl-L-ornithine ⇌ glu L c L-Glutamate + acg5sa c N-Acetyl-L-glutamate 5-semialdehyde  (cytosol)
   Genes: WP_011680827

83. acg5sa c+nadp c+pi c⇌acg5p c+h c+nadph c, EC 1.2.1.38
   pi c Phosphate + nadp c Nicotinamide adenine dinucleotide phosphate + acg5sa c N-Acetyl-L-glutamate 5-semialdehyde ⇌ acg5p c N-Acetyl-L-glutamyl 5-phosphate + h c H+ + nadph c Nicotinamide adenine dinucleotide phosphate - reduced  (cytosol)
   Genes: WP_014621228

84. h c+nadph c+ox3xooctacp c→nadp c+h3octacp c
   h c H+ + nadph c Nicotinamide adenine dinucleotide phosphate - reduced + ox3xooctacp c 3-oxo-octanoyl-[acp] → h3octacp c (3R)-3-hydroxyoctanoyl-[acp] + nadp c Nicotinamide adenine dinucleotide phosphate  (cytosol)
   Genes: WP_014621399 or WP_002949780

85. h3octacp c⇌h2o c+toct2enacp c
   h3octacp c (3R)-3-hydroxyoctanoyl-[acp] ⇌ toct2enacp c Trans oct-2-enoyl-[acp] + h2o c H2O H2O  (cytosol)
   Genes: WP_002885470

86. h c+nadph c+toct2enacp c→nadp c+octacp c
   h c H+ + nadph c Nicotinamide adenine dinucleotide phosphate - reduced + toct2enacp c Trans oct-2-enoyl-[acp] → nadp c Nicotinamide adenine dinucleotide phosphate + octacp c Octanoyl acyl carrier protein  (cytosol)
   Genes: WP_014621399 or WP_002949780

87. icit c+nadp c⇌akg c+co2 c+nadph c, EC 1.1.1.42
   icit c Isocitrate + nadp c Nicotinamide adenine dinucleotide phosphate ⇌ akg c 2-Oxoglutarate + nadph c Nicotinamide adenine dinucleotide phosphate - reduced + co2 c CO2 CO2  (cytosol)
   Genes: WP_014621727 or WP_011681247

88. akg c+gln L c+h c+nadh c→2.0glu L c+nad c, EC 1.4.1.14
   akg c 2-Oxoglutarate + h c H+ + nadh c Nicotinamide adenine dinucleotide - reduced + gln L c L-Glutamine → 2 glu L c L-Glutamate + nad c Nicotinamide adenine dinucleotide  (cytosol)
   Genes: WP_011680586 or WP_014621227 or WP_014621460 or WP_011226456 or WP_014621827

89. atp c+glu L c+trnaglu c→amp c+glutrna c+ppi c, EC 6.1.1.17, 6.1.1.24
   trnaglu c TRNA (Glu) + glu L c L-Glutamate + atp c ATP C10H12N5O13P3 → amp c AMP C10H12N5O7P + ppi c Diphosphate + glutrna c L-Glutamyl-tRNA(Glu)  (cytosol)
   Genes: WP_002953532

90. g1p c+h c+utp c⇌ppi c+udpg c, EC 2.7.7.64, 2.7.7.9
   utp c UTP C9H11N2O15P3 + h c H+ + g1p c D-Glucose 1-phosphate ⇌ ppi c Diphosphate + udpg c UDPglucose  (cytosol)
   Genes: WP_014621993

91. atp c+h c+nmn c⇌nad c+ppi c, EC 2.7.7.18, 2.7.7.1
   nmn c NMN C11H14N2O8P + h c H+ + atp c ATP C10H12N5O13P3 ⇌ nad c Nicotinamide adenine dinucleotide + ppi c Diphosphate  (cytosol)
   Genes: WP_002951698

92. mlthf c+nad c→methf c+nadh c, EC 1.5.1.15
   mlthf c 5,10-Methylenetetrahydrofolate + nad c Nicotinamide adenine dinucleotide → nadh c Nicotinamide adenine dinucleotide - reduced + methf c 5,10-Methenyltetrahydrofolate  (cytosol)
   Genes: WP_014621350

93. h2o c+methf c⇌10fthf c+h c, EC 3.5.4.9, 1.5.1.15
   h2o c H2O H2O + methf c 5,10-Methenyltetrahydrofolate ⇌ h c H+ + 10fthf c 10-Formyltetrahydrofolate  (cytosol)
   Genes: WP_014621350

94. 10fthf c+mettrna c→fmettrna c+h c+thf c, EC 2.1.2.9
   mettrna c L-Methionyl-tRNA (Met) + 10fthf c 10-Formyltetrahydrofolate → h c H+ + thf c 5,6,7,8-Tetrahydrofolate + fmettrna c N-Formylmethionyl-tRNA  (cytosol)
   Genes: WP_014608534

95. h c+pep c+udp c→pyr c+utp c, EC 2.7.1.40
   h c H+ + pep c Phosphoenolpyruvate + udp c UDP C9H11N2O12P2 → utp c UTP C9H11N2O15P3 + pyr c Pyruvate  (cytosol)
   Genes: WP_014621699

96. 2obut c+h c+pyr c→2ahbut c+co2 c, EC 2.2.1.6
   h c H+ + 2obut c 2-Oxobutanoate + pyr c Pyruvate → co2 c CO2 CO2 + 2ahbut c (S)-2-Aceto-2-hydroxybutanoate  (cytosol)
   Genes: WP_014622011 or WP_002950643

97. h c+2.0pyr c→alac S c+co2 c, EC 2.2.1.6
   h c H+ + 2 pyr c Pyruvate → co2 c CO2 CO2 + alac S c (S)-2-Acetolactate  (cytosol)
   Genes: WP_014622011 or WP_002950643

98. coa c+nad c+pyr c→accoa c+co2 c+nadh c, EC 1.2.4.1, 1.2.1.51, 1.8.1.4, 2.3.1.12
   nad c Nicotinamide adenine dinucleotide + pyr c Pyruvate + coa c Coenzyme A → accoa c Acetyl-CoA + nadh c Nicotinamide adenine dinucleotide - reduced + co2 c CO2 CO2  (cytosol)
   Genes: WP_014621191 and WP_014608095 and WP_002948709 and WP_002950819

99. accoa c+gam1p c→acgam1p c+coa c+h c, EC 2.3.1.4, 2.3.1.157
   accoa c Acetyl-CoA + gam1p c D-Glucosamine 1-phosphate → h c H+ + acgam1p c N-Acetyl-D-glucosamine 1-phosphate + coa c Coenzyme A  (cytosol)
   Genes: WP_011680891

100. acgam1p c+h c+utp c→ppi c+uacgam c, EC 2.7.7.23
   utp c UTP C9H11N2O15P3 + h c H+ + acgam1p c N-Acetyl-D-glucosamine 1-phosphate → uacgam c UDP-N-acetyl-D-glucosamine + ppi c Diphosphate  (cytosol)
   Genes: WP_011680891

101. atp c+coa c+3.0h c+palmacd c⇌amp c+ppi c+palmcoa c
   3 h c H+ + atp c ATP C10H12N5O13P3 + palmacd c Palmitic acid (Hexadecanoic aicd) C16:0 + coa c Coenzyme A ⇌ amp c AMP C10H12N5O7P + palmcoa c Palmitoyl-CoA + ppi c Diphosphate  (cytosol)
   Genes: WP_014621121

102. atp c+coa c+3.0h c+palmacd c⇌amp c+ppi c+palmacp c
   3 h c H+ + atp c ATP C10H12N5O13P3 + palmacd c Palmitic acid (Hexadecanoic aicd) C16:0 + coa c Coenzyme A ⇌ amp c AMP C10H12N5O7P + palmacp c Palmitoyl-[acp] + ppi c Diphosphate  (cytosol)
   Genes: WP_014621121

103. ctp c+h c+pa Hp c⇌ppi c+cdpdag HP c, EC 2.7.7.41
   h c H+ + ctp c CTP C9H12N3O14P3 + pa Hp c Phosphatidic acid Hp specific ⇌ cdpdag HP c CDP-Diacylglycerol Hp specific + ppi c Diphosphate  (cytosol)
   Genes: WP_014607913

104. glyc3p c+cdpdag HP c⇌cmp c+h c+pgp HP c, EC 2.7.8.5
   cdpdag HP c CDP-Diacylglycerol Hp specific + glyc3p c Glycerol 3-phosphate ⇌ h c H+ + pgp HP c Phosphatidylglycerol phosphate Hp specific + cmp c CMP C9H12N3O8P  (cytosol)
   Genes: WP_002947777

105. alaala c+atp c+3.0h c+ugmd c→adp c+pi c+udpamagdapaa c
   3 h c H+ + alaala c D-Alanyl-D-alanine + ugmd c UDP-N-acetylmuramoyl-L-alanyl-D-gamma-glutamyl-meso-2,6-diaminopimelate + atp c ATP C10H12N5O13P3 → pi c Phosphate + adp c ADP C10H12N5O10P2 + udpamagdapaa c UDP-N-acetylmuramoyl-L-alanyl-D-glutamyl-meso-2,6-diaminopimelyl-D-alanyl-D-alanine  (cytosol)
   Genes: WP_014608619

106. ins c+pi c⇌hxan c+r1p c, EC 2.4.2.1, 2.4.2.15
   pi c Phosphate + ins c Inosine ⇌ r1p c Alpha-D-Ribose 1-phosphate + hxan c Hypoxanthine  (cytosol)
   Genes: WP_014621642 or WP_011681179

107. hxan c+prpp c→imp c+ppi c, EC 2.4.2.8
   prpp c 5-Phospho-alpha-D-ribose 1-diphosphate + hxan c Hypoxanthine → imp c IMP C10H11N4O8P + ppi c Diphosphate  (cytosol)
   Genes: WP_002948598

108. h2o c+imp c⇌fprica c, EC 3.5.4.10, 2.1.2.3
   imp c IMP C10H11N4O8P + h2o c H2O H2O ⇌ fprica c 5-Formamido-1-(5-phospho-D-ribosyl)imidazole-4-carboxamide  (cytosol)
   Genes: WP_011680593

109. h2o c+imp c+nad c→h c+nadh c+xmp c, EC 1.1.1.205
   imp c IMP C10H11N4O8P + nad c Nicotinamide adenine dinucleotide + h2o c H2O H2O → h c H+ + nadh c Nicotinamide adenine dinucleotide - reduced + xmp c Xanthosine 5'-phosphate  (cytosol)
   Genes: WP_011227627

110. adn c+h c+h2o c→ins c+nh4 c, EC 3.5.4.4
   h c H+ + adn c Adenosine + h2o c H2O H2O → ins c Inosine + nh4 c Ammonium  (cytosol)
   Genes: WP_014608735 or WP_011225786

111. atp c+glu L c+nh4 c→adp c+gln L c+h c+pi c, EC 6.3.1.2
   glu L c L-Glutamate + atp c ATP C10H12N5O13P3 + nh4 c Ammonium → pi c Phosphate + adp c ADP C10H12N5O10P2 + h c H+ + gln L c L-Glutamine  (cytosol)
   Genes: WP_011681641

112. gln L c+h2o c→glu L c+nh4 c, EC 1.4.1.13, 1.4.7.1, 6.3.5.2, 6.3.5.5, 6.3.5.4, 3.5.1.38, 3.5.1.2, 4.3.3.6, 6.3.4.2
   h2o c H2O H2O + gln L c L-Glutamine → glu L c L-Glutamate + nh4 c Ammonium  (cytosol)
   Genes: WP_011680859 or WP_014621519 or WP_011225627

113. akg c+tyr L c⇌34hpp c+glu L c, EC 2.6.1.57, 2.6.1.5, 2.6.1.1, 2.6.1.9
   akg c 2-Oxoglutarate + tyr L c L-Tyrosine ⇌ glu L c L-Glutamate + 34hpp c 3-(4-Hydroxyphenyl)pyruvate  (cytosol)
   Genes: WP_011681272 or WP_011680586 or WP_014621227 or WP_014621460 or WP_011226456 or WP_011680761 or WP_014621827

114. akg c+sl26da c⇌glu L c+sl2a6o c, EC 2.6.1.17
   akg c 2-Oxoglutarate + sl26da c N-Succinyl-LL-2,6-diaminoheptanedioate ⇌ glu L c L-Glutamate + sl2a6o c N-Succinyl-2-L-amino-6-oxoheptanedioate  (cytosol)
   Genes: WP_011680586

115. akg c+val L c⇌3mob c+glu L c, EC 2.6.1.6, 2.6.1.42
   akg c 2-Oxoglutarate + val L c L-Valine ⇌ 3mob c 3-Methyl-2-oxobutanoate + glu L c L-Glutamate  (cytosol)
   Genes: WP_014621339

116. glu L c+imacp c→akg c+hisp c, EC 2.6.1.9
   glu L c L-Glutamate + imacp c 3-(Imidazol-4-yl)-2-oxopropyl phosphate → akg c 2-Oxoglutarate + hisp c L-Histidinol phosphate  (cytosol)
   Genes: WP_011681272

117. akg c+orn c→glu L c+glusemald c
   akg c 2-Oxoglutarate + orn c Ornithine → glu L c L-Glutamate + glusemald c L-Glutamate 5-semialdehyde  (cytosol)
   Genes: WP_011680827

118. accoa c+glu L c→acglu c+coa c+h c, EC 2.3.1.1
   accoa c Acetyl-CoA + glu L c L-Glutamate → acglu c N-Acetyl-L-glutamate + h c H+ + coa c Coenzyme A  (cytosol)
   Genes: WP_014621229

119. acglu c+atp c→acg5p c+adp c, EC 2.7.2.8
   acglu c N-Acetyl-L-glutamate + atp c ATP C10H12N5O13P3 → adp c ADP C10H12N5O10P2 + acg5p c N-Acetyl-L-glutamyl 5-phosphate  (cytosol)
   Genes: WP_014608052

120. acorn c+glu L c⇌acglu c+orn c, EC 2.3.1.35
   glu L c L-Glutamate + acorn c N2-Acetyl-L-ornithine ⇌ acglu c N-Acetyl-L-glutamate + orn c Ornithine  (cytosol)
   Genes: WP_014621229

121. cbp c+orn c⇌citr L c+h c+pi c, EC 2.1.3.3
   orn c Ornithine + cbp c Carbamoyl phosphate ⇌ pi c Phosphate + h c H+ + citr L c L-Citrulline  (cytosol)
   Genes: WP_014621346

122. asp L c+atp c+citr L c→amp c+argsuc c+h c+ppi c, EC 6.3.4.5
   citr L c L-Citrulline + asp L c L-Aspartate + atp c ATP C10H12N5O13P3 → amp c AMP C10H12N5O7P + argsuc c N(omega)-(L-Arginino)succinate + h c H+ + ppi c Diphosphate  (cytosol)
   Genes: WP_002953531

123. 3c4mop c+h c→4mop c+co2 c, EC 1.1.1.85
   h c H+ + 3c4mop c 3-Carboxy-4-methyl-2-oxopentanoate → co2 c CO2 CO2 + 4mop c 4-Methyl-2-oxopentanoate  (cytosol)
   Genes: WP_014621727 or WP_011681247

124. h c+nadph c+uaccg c→nadp c+uamr c, EC 1.3.1.98
   h c H+ + nadph c Nicotinamide adenine dinucleotide phosphate - reduced + uaccg c UDP-N-acetyl-3-O-(1-carboxyvinyl)-D-glucosamine → uamr c UDP-N-acetylmuramate + nadp c Nicotinamide adenine dinucleotide phosphate  (cytosol)
   Genes: WP_011681479

125. aspsa c+nadp c+pi c⇌4pasp c+h c+nadph c, EC 1.2.1.11
   pi c Phosphate + nadp c Nicotinamide adenine dinucleotide phosphate + aspsa c L-Aspartate 4-semialdehyde ⇌ 4pasp c 4-Phospho-L-aspartate + h c H+ + nadph c Nicotinamide adenine dinucleotide phosphate - reduced  (cytosol)
   Genes: WP_014621738

126. asp L c+atp c⇌4pasp c+adp c, EC 2.7.2.4
   asp L c L-Aspartate + atp c ATP C10H12N5O13P3 ⇌ 4pasp c 4-Phospho-L-aspartate + adp c ADP C10H12N5O10P2  (cytosol)
   Genes: WP_002949160 or WP_002949766

127. dhor S c+h2o c⇌cbasp c+h c, EC 3.5.2.3
   dhor S c (S)-Dihydroorotate + h2o c H2O H2O ⇌ h c H+ + cbasp c N-Carbamoyl-L-aspartate  (cytosol)
   Genes: WP_014621598

128. nad c+bhb c⇌acac c+h c+nadh c, EC 1.1.1.30
   nad c Nicotinamide adenine dinucleotide + bhb c (R)-3-Hydroxybutanoate ⇌ h c H+ + nadh c Nicotinamide adenine dinucleotide - reduced + acac c Acetoacetate  (cytosol)
   Genes: WP_011681258 or WP_002949780

129. h c+thrp c→co2 c+applp c, EC 4.1.1.81
   h c H+ + thrp c L-Threonine O-3-phosphate → applp c D-1-Aminopropan-2-ol O-phosphate + co2 c CO2 CO2  (cytosol)
   Genes: WP_011681272

130. 23dhdp c+h c+nadh c→nad c+thdp c, EC 1.3.1.26
   23dhdp c 2,3-Dihydrodipicolinate + h c H+ + nadh c Nicotinamide adenine dinucleotide - reduced → thdp c 2,3,4,5-Tetrahydrodipicolinate + nad c Nicotinamide adenine dinucleotide  (cytosol)
   Genes: WP_004197279

131. 3c2hmp c+nad c→3c4mop c+h c+nadh c, EC 1.1.1.85
   3c2hmp c 3-Carboxy-2-hydroxy-4-methylpentanoate + nad c Nicotinamide adenine dinucleotide → h c H+ + nadh c Nicotinamide adenine dinucleotide - reduced + 3c4mop c 3-Carboxy-4-methyl-2-oxopentanoate  (cytosol)
   Genes: WP_014621727 or WP_011681247

132. 2.0h c+h2o c+3uib c→co2 c+nh4 c+3aib D c
   2 h c H+ + 3uib c 3-Ureidoisobutyrate + h2o c H2O H2O → 3aib D c D-3-Amino-isobutanoate + co2 c CO2 CO2 + nh4 c Ammonium  (cytosol)
   Genes: WP_011680824

133. asp L c+atp c+gln L c+nh4 c→amp c+asn L c+glu L c+ppi c
   asp L c L-Aspartate + atp c ATP C10H12N5O13P3 + nh4 c Ammonium + gln L c L-Glutamine → amp c AMP C10H12N5O7P + glu L c L-Glutamate + asn L c L-Asparagine + ppi c Diphosphate  (cytosol)
   Genes: WP_011226888

134. asn L c+h2o c→asp L c+nh4 c, EC 3.5.1.38, 3.5.1.1, 3.5.5.4
   asn L c L-Asparagine + h2o c H2O H2O → asp L c L-Aspartate + nh4 c Ammonium  (cytosol)
   Genes: WP_041829159

135. asp L c+cbp c→cbasp c+h c+pi c, EC 2.1.3.2
   asp L c L-Aspartate + cbp c Carbamoyl phosphate → pi c Phosphate + h c H+ + cbasp c N-Carbamoyl-L-aspartate  (cytosol)
   Genes: WP_002947266 or WP_011225627

136. atp c+h c+pan4p c→dpcoa c+ppi c, EC 2.7.7.3
   pan4p c Pantetheine 4'-phosphate + h c H+ + atp c ATP C10H12N5O13P3 → ppi c Diphosphate + dpcoa c Dephospho-CoA  (cytosol)
   Genes: WP_014621910

137. atp c+dpcoa c→adp c+coa c+h c, EC 2.7.1.24
   atp c ATP C10H12N5O13P3 + dpcoa c Dephospho-CoA → adp c ADP C10H12N5O10P2 + h c H+ + coa c Coenzyme A  (cytosol)
   Genes: WP_014621355

138. 2obut c+coa c→for c+ppcoa c, EC 2.3.1.54
   2obut c 2-Oxobutanoate + coa c Coenzyme A → for c Formate + ppcoa c Propanoyl-CoA  (cytosol)
   Genes: WP_011226473

139. atp c+for c+gar c→adp c+fgam c+h c+pi c
   for c Formate + gar c N1-(5-Phospho-D-ribosyl)glycinamide + atp c ATP C10H12N5O13P3 → pi c Phosphate + adp c ADP C10H12N5O10P2 + h c H+ + fgam c N2-Formyl-N1-(5-phospho-D-ribosyl)glycinamide  (cytosol)
   Genes: WP_011225263

140. 10fthf c+gar c⇌fgam c+h c+thf c, EC 2.1.2.2
   gar c N1-(5-Phospho-D-ribosyl)glycinamide + 10fthf c 10-Formyltetrahydrofolate ⇌ h c H+ + thf c 5,6,7,8-Tetrahydrofolate + fgam c N2-Formyl-N1-(5-phospho-D-ribosyl)glycinamide  (cytosol)
   Genes: WP_011225263